Cardiolipin Biosynthesis CL(15:0/a-15:0/a-21:0/25:0) (SMP0663006)

Organism: Rattus norvegicus
Category: Metabolite Pathway / Metabolic
Propagated by homology from SMP0222494

Description
Cardiolipin (CL) is an important component of the inner mitochondrial membrane where it constitutes about 20% of the total lipid composition. It is essential for the optimal function of numerous enzymes that are involved in mitochondrial energy metabolism (Wikipedia). Cardiolipin biosynthesis occurs mainly in the mitochondria, but there also exists an alternative synthesis route for CDP-diacylglycerol that takes place in the endoplasmic reticulum. This second route may supplement this pathway. All membrane-localized enzymes are coloured dark green in the image. First, dihydroxyacetone phosphate (or glycerone phosphate) from glycolysis is used by the cytosolic enzyme glycerol-3-phosphate dehydrogenase [NAD(+)] to synthesize sn-glycerol 3-phosphate. Second, the mitochondrial outer membrane enzyme glycerol-3-phosphate acyltransferase esterifies an acyl-group to the sn-1 position of sn-glycerol 3-phosphate to form 1-acyl-sn-glycerol 3-phosphate (lysophosphatidic acid or LPA). Third, the enzyme 1-acyl-sn-glycerol-3-phosphate acyltransferase converts LPA into phosphatidic acid (PA or 1,2-diacyl-sn-glycerol 3-phosphate) by esterifying an acyl-group to the sn-2 position of the glycerol backbone. PA is then transferred to the inner mitochondrial membrane to continue cardiolipin synthesis. Fourth, magnesium-dependent phosphatidate cytidylyltransferase catalyzes the conversion of PA into CDP-diacylglycerol. Fifth, CDP-diacylglycerol--glycerol-3-phosphate 3-phosphatidyltransferase synthesizes phosphatidylglycerophosphate (PGP). Sixth, phosphatidylglycerophosphatase and protein-tyrosine phosphatase dephosphorylates PGP to form phosphatidylglycerol (PG). Last, cardiolipin synthase catalyzes the synthesis of cardiolipin by transferring a phosphatidyl group from a second CDP-diacylglycerol to PG. It requires a divalent metal cation cofactor.

References
PMID 15057822, PMID 22673903, PMID 15489334, PMID 15632090